A KEGG organism pathway
Organism: Campylobacter fetus subsp. fetus 82-40 (Prokaryotes > Bacteria > Campylobacterota > Campylobacter)
Projected from a reference pathway through KEGG orthologs, so not all of it need apply to this organism.

[Reactions]
  L-Aspartate => 4-Phospho-L-aspartate. ATP + L-Aspartate <=> ADP + 4-Phospho-L-aspartate (R00480, EC 2.7.2.4). Catalysed by aspartate kinase: CFF8240_1116.
  Sulfate => Adenylyl sulfate. ATP + Sulfate <=> Diphosphate + Adenylyl sulfate (R00529, EC 2.7.7.4). Catalysed by sulfate adenylyltransferase: CFF8240_0407.
  Pyruvate + L-Aspartate 4-semialdehyde => (2S,4S)-4-Hydroxy-2,3,4,5-tetrahydrodipicolinate. L-Aspartate 4-semialdehyde + Pyruvate <=> (2S,4S)-4-Hydroxy-2,3,4,5-tetrahydrodipicolinate + H2O (R10147, EC 4.3.3.7). Catalysed by 4-hydroxy-tetrahydrodipicolinate synthase: dapA (CFF8240_0784).
  (2S,4S)-4-Hydroxy-2,3,4,5-tetrahydrodipicolinate => 2,3,4,5-Tetrahydrodipicolinate. 2,3,4,5-Tetrahydrodipicolinate + NAD+ + H2O <=> (2S,4S)-4-Hydroxy-2,3,4,5-tetrahydrodipicolinate + NADH + H+ (R04198, EC 1.17.1.8). Catalysed by 4-hydroxy-tetrahydrodipicolinate reductase: dapB (CFF8240_0298).
  (2S,4S)-4-Hydroxy-2,3,4,5-tetrahydrodipicolinate => 2,3,4,5-Tetrahydrodipicolinate. 2,3,4,5-Tetrahydrodipicolinate + NADP+ + H2O <=> (2S,4S)-4-Hydroxy-2,3,4,5-tetrahydrodipicolinate + NADPH + H+ (R04199, EC 1.17.1.8). Catalysed by 4-hydroxy-tetrahydrodipicolinate reductase: dapB.

[Other genes on the map]
  asd (CFF8240_1458): aspartate-semialdehyde dehydrogenase [K00133; EC 1.2.1.11]

Name of this pathway: Monobactam biosynthesis - Campylobacter fetus subsp. fetus 82-40
KEGG pathway cff00261
Class: Metabolism > Biosynthesis of other secondary metabolites
